One subsystem of Luo2022 - iLJ1162-genome-scale metabolic network Shewanella oneidensis MR-1 (matthew169169/aivc), a genome-scale metabolic model of Shewanella oneidensis MR-1: 24 reactions and 14 genes.
The model file names no subsystems; reactions are grouped by the subsystem or pathway that their identifiers have in BiGG, VMH, KEGG or MetaCyc, so a group may be only a fragment of its pathway.

reaction | equation | compartment | EC | gene rule | PMID
Propionyladenylate CoA propionyltransferase | CoA + Propionyladenylate → AMP + H+ + Propionyl-CoA | cytosol | 6.2.1.1, 6.2.1.17 | G_SO_1900 [SO_1900] | -
propanoyl CoA phosphate propanoyltransferase | Phosphate + Propionyl-CoA → CoA + Propionyl phosphate | cytosol | 2.3.1.8 | G_SO_2916 [SO_2916] | -
propanoyl_CoA_phosphate_propanoyltransferase_c0 (reversible) | CoA + Propionyl phosphate → Phosphate + Propionyl-CoA | cytosol | 2.3.1.8 | G_SO_2916 [SO_2916] | -
S_2_Methyl_3_oxopropanoyl_CoA_pyruvate_carboxyltransferase_c0 (reversible) | Oxaloacetate + Propionyl-CoA → Pyruvate + D-methylmalonyl-CoA | cytosol | 2.1.3.1 | G_SO_1896 [SO_1896] | -
2S_3R_3_hydroxybutane_1_2_3_tricarboxylate_pyruvate_lyase_succinate_forming_c0 (reversible) | Pyruvate + Succinate → Methylisocitrate | cytosol | 4.1.3.30 | G_SO_0345 [SO_0345] | -
2S 3R 3 hydroxybutane 1 2 3 tricarboxylate pyruvate lyase succinate forming | Methylisocitrate → Pyruvate + Succinate | cytosol | 4.1.3.30 | G_SO_0345 [SO_0345] | -
(S)-2-Methyl-3-oxopropanoyl-CoA:pyruvate carboxyltransferase | Pyruvate + D-methylmalonyl-CoA → Oxaloacetate + Propionyl-CoA | cytosol | 2.1.3.1 | G_SO_1896 [SO_1896] | -
propanoyl CoA oxaloacetate C propanoyltransferase thioester hydrolysing 1 carboxyethyl forming | H2O + Oxaloacetate + Propionyl-CoA → CoA + H+ + 2-Methylcitrate | cytosol | 2.3.3.5 | G_SO_0344 [SO_0344] | -
2-Hydroxybutane-1,2,3-tricarboxylate hydro-lyase | 2-Methylcitrate → H2O + cis-2-Methylaconitate | cytosol | 4.2.1.79 | G_SO_0343 [SO_0343] | -
2_Hydroxybutane_1_2_3_tricarboxylate_hydro_lyase_c0 (reversible) | H2O + cis-2-Methylaconitate → 2-Methylcitrate | cytosol | 4.2.1.79 | G_SO_0343 [SO_0343] | -
2S_3R_3_Hydroxybutane_1_2_3_tricarboxylate_hydro_lyase_c0 (reversible) | H2O + cis-2-Methylaconitate → Methylisocitrate | cytosol | 4.2.1.99 | G_SO_0432 [SO_0432] | -
(2S,3R)-3-Hydroxybutane-1,2,3-tricarboxylate hydro-lyase | Methylisocitrate → H2O + cis-2-Methylaconitate | cytosol | 4.2.1.99 | G_SO_0432 [SO_0432] | -
propanoyl CoA oxaloacetate C propanoyltransferase thioester hydrolysing 1 carboxyethyl forming | H2O + Oxaloacetate + Propionyl-CoA → CoA + H+ + 2-Methylcitrate | cytosol | 2.3.3.5 | G_SO_1483 [SO_1483] | -
propanoyl_CoA_formate_C_propanoyltransferase_c0 (reversible) | Formate + Propionyl-CoA → CoA + 2-Oxobutyrate | cytosol | 2.3.1.54 | G_SO_2912 [SO_2912] | -
2-Hydroxybutyrate:NAD+ oxidoreductase (reversible) | NADH + H+ + 2-Oxobutyrate → NAD + 2-Hydroxybutyrate | cytosol | 1.1.1.27 | - | -
2-Hydroxybutyrate:NAD+ oxidoreductase | NAD + 2-Hydroxybutyrate → NADH + H+ + 2-Oxobutyrate | cytosol | 1.1.1.27 | - | -
propanoyl CoA formate C propanoyltransferase | CoA + 2-Oxobutyrate → Formate + Propionyl-CoA | cytosol | 2.3.1.54 | G_SO_2912 [SO_2912] | -
Propionyladenylate CoA propionyltransferase | CoA + Propionyladenylate → AMP + H+ + Propionyl-CoA | cytosol | 6.2.1.1, 6.2.1.17 | G_SO_2743 [SO_2743] | -
ATP propanoate adenylyltransferase | PPi + Propionyladenylate → ATP + Propionate | cytosol | 6.2.1.1, 6.2.1.17 | G_SO_2743 [SO_2743] | -
Propanoate:CoA ligase (ADP-forming) | ATP + CoA + Propionate → ADP + Phosphate + Propionyl-CoA | cytosol | 6.2.1.13 | G_SO_2743 [SO_2743] and unknown gene | -
ATP propanoate phosphotransferase | ATP + Propionate → ADP + Propionyl phosphate | cytosol | 2.7.2.1, 2.7.2.15 | G_SO_2915 [SO_2915] | -
Acetoacetyl-CoA:acetate CoA-transferase | Acetyl-CoA + Acetoacetate → Acetate + Acetoacetyl-CoA | cytosol | 2.8.3.9 | G_SO_1891 [SO_1891] and G_SO_1892 [SO_1892] | -
3 oxopropanoate NADP plus oxidoreductase CoA malonylating | NADP + CoA + 3-Oxopropanoate → NADPH + H+ + Malonyl-CoA | cytosol | 1.2.1.-, 1.2.1.18, 1.2.1.75 | G_SO_1678 [SO_1678] | -
3_oxopropanoate_NADP_plus__oxidoreductase_CoA_malonylating_c0 (reversible) | NADPH + H+ + Malonyl-CoA → NADP + CoA + 3-Oxopropanoate | cytosol | 1.2.1.-, 1.2.1.18, 1.2.1.75 | G_SO_1678 [SO_1678] | -

Subsystem: Propanoate metabolism